One subsystem of m9-EX_glyc_e5.0-deletion_crpContext_Model (extrevaro/e-merlin), a genome-scale metabolic model of Escherichia coli str. K-12 substr. MG1655: 54 reactions and 62 genes.
The model file names no subsystems; reactions are grouped by the subsystem or pathway that their identifiers have in BiGG, VMH, KEGG or MetaCyc, so a group may be only a fragment of its pathway.

1. Calcium / sodium antiporter (1:1)
   Calcium [cytosol] + Sodium [periplasm] <-> Calcium [periplasm] + Sodium [cytosol]
   Genes: yrbG

2. Arsenate reductase, EC 1.20.4.1
   Arsenate + 2 Reduced glutathione -> Arsenite + Oxidized glutathione + H2O  (cytosol)
   Genes: grxB and arsC

3. Chloride transport out via proton antiport (2:1) (periplasm)
   2 Chloride [periplasm] + H+ [cytosol] -> 2 Chloride [cytosol] + H+ [periplasm]
   Genes: clcA or clcB

4. Enterochelin Esterase, EC 3.1.1
   Enterochelin + 3 H2O -> 3 2,3-dihydroxybenzoylserine + 3 H+  (cytosol)
   Genes: fes

5. FMNH2-dependent monooxygenase, EC 1.14.14.5
   Reduced FMN + Isethionic acid + O2 -> FMN C17H19N4O9P + Glycolaldehyde + H2O + H+ + Sulfite  (cytosol)
   Genes: ssuD

6. FMNH2-dependent monooxygenase (methanesulfonate), EC 1.14.14.34, 1.14.14.5, 1.14.14.
   Reduced FMN + Methanesulfonate + O2 -> Formaldehyde + FMN C17H19N4O9P + H2O + H+ + Sulfite  (cytosol)
   Genes: ssuD

7. FMNH2-dependent monooxygenase (ethanesulfonate)
   Ethanesulfonate + Reduced FMN + O2 -> Acetaldehyde + FMN C17H19N4O9P + H2O + H+ + Sulfite  (cytosol)
   Genes: ssuD

8. FMNH2-dependent monooxygenase (butanesulfonate), EC 1.14.14.5
   Butanesulfonate + Reduced FMN + O2 -> Butanal C4H8O + FMN C17H19N4O9P + H2O + H+ + Sulfite  (cytosol)
   Genes: ssuD

9. FMNH2-dependent monooxygenase (sulfoacetate)
   Reduced FMN + O2 + Sulfoacetate -> FMN C17H19N4O9P + Glyoxylate + H2O + H+ + Sulfite  (cytosol)
   Genes: ssuD

10. Iron (II) transport via ABC system (periplasm)
   ATP C10H12N5O13P3 [cytosol] + Fe2+ [periplasm] + H2O [cytosol] -> ADP C10H12N5O10P2 [cytosol] + Fe2+ [cytosol] + H+ [cytosol] + Phosphate [cytosol]
   Genes: feoB

11. Iron (II) transport in via proton symport (periplasm)
   Fe2+ [periplasm] + H+ [periplasm] -> Fe2+ [cytosol] + H+ [cytosol]
   Genes: mntH

12. Iron (+2) transport in via permease (no H+)
   Fe2+ [periplasm] -> Fe2+ [cytosol]
   Genes: zupT

13. Iron transport from ferric-dicitrate via ABC system (periplasm)
   ATP C10H12N5O13P3 [cytosol] + Fe(III)dicitrate [periplasm] + H2O [cytosol] -> ADP C10H12N5O10P2 [cytosol] + 2 Citrate [cytosol] + Iron (Fe3+) [cytosol] + H+ [cytosol] + Phosphate [cytosol]
   Genes: fecE and fecD and fecC and fecB

14. Ferric 2,3-dihydroxybenzoylserine transport via ABC system (periplasm)
   ATP C10H12N5O13P3 [cytosol] + Ferric 2,3-dihydroxybenzoylserine [periplasm] + H2O [cytosol] -> ADP C10H12N5O10P2 [cytosol] + Ferric 2,3-dihydroxybenzoylserine [cytosol] + H+ [cytosol] + Phosphate [cytosol]
   Genes: fepC and fepG and fepD and fepB

15. Ferric-dicitrate transport via ABC system (periplasm)
   ATP C10H12N5O13P3 [cytosol] + Fe(III)hydroxamate [periplasm] + H2O [cytosol] -> ADP C10H12N5O10P2 [cytosol] + Fe(III)hydroxamate [cytosol] + H+ [cytosol] + Phosphate [cytosol]
   Genes: fhuC and fhuD and fhuB

16. Ferrichrome transport via ABC system (periplasm), EC 3.6.3.34
   ATP C10H12N5O13P3 [cytosol] + Ferrichrome [periplasm] + H2O [cytosol] -> ADP C10H12N5O10P2 [cytosol] + Ferrichrome [cytosol] + H+ [cytosol] + Phosphate [cytosol]
   Genes: fhuC and fhuD and fhuB

17. Mercury (Hg+2) ABC transporter (periplasm)
   ATP C10H12N5O13P3 [cytosol] + H2O [cytosol] + Mercury charged 2 Hg [cytosol] -> ADP C10H12N5O10P2 [cytosol] + H+ [cytosol] + Mercury charged 2 Hg [periplasm] + Phosphate [cytosol]
   Genes: zntA

18. Fe-enterobactin transport via ABC system (periplasm), EC 3.6.3.34
   ATP C10H12N5O13P3 [cytosol] + Fe-enterobactin [periplasm] + H2O [cytosol] -> ADP C10H12N5O10P2 [cytosol] + Fe-enterobactin [cytosol] + H+ [cytosol] + Phosphate [cytosol]
   Genes: fepC and fepG and fepD and fepB

19. Enterochelin Esterase (Fe containing)
   Fe-enterobactin + 3 H2O -> 3 2,3-dihydroxybenzoylserine + Iron (Fe3+) + 3 H+  (cytosol)
   Genes: fes

20. Enterochelin transport (secretion periplasm)
   Enterochelin [periplasm] + H+ [periplasm] -> Enterochelin [extracellular space] + H+ [cytosol]
   Genes: tolC

21. Ferroxamine transport via ABC system (periplasm)
   ATP C10H12N5O13P3 [cytosol] + Generic ferrioxamine-Fe-III [periplasm] + H2O [cytosol] -> ADP C10H12N5O10P2 [cytosol] + Generic ferrioxamine-Fe-III [cytosol] + H+ [cytosol] + Phosphate [cytosol]
   Genes: fhuC and fhuD and fhuB

22. Ferroxamine reductase
   FADH2 + 2 Generic ferrioxamine-Fe-III -> FAD + 2 Fe2+ + 2 Ferroxamine minus Fe(3) + 2 H+  (cytosol)
   Genes: fhuF

23. Ferroxamine reductase
   2 Generic ferrioxamine-Fe-III + Reduced FMN -> 2 Fe2+ + 2 Ferroxamine minus Fe(3) + FMN C17H19N4O9P + 2 H+  (cytosol)
   Genes: fhuF

24. Ferroxamine reductase
   2 Generic ferrioxamine-Fe-III + Reduced riboflavin -> 2 Fe2+ + 2 Ferroxamine minus Fe(3) + 2 H+ + Riboflavin C17H20N4O6  (cytosol)
   Genes: fhuF

25. Magnesium (Mg+2) transport in/out via proton antiport (periplasm)
   2 H+ [cytosol] + Magnesium [periplasm] <-> 2 H+ [periplasm] + Magnesium [cytosol]

26. Magnesium (+2) transport in via diffusion
   Magnesium [periplasm] -> Magnesium [cytosol]
   Genes: corA

27. Magnesium (Mg+2) ABC transporter (ubtake, periplasm), EC 3.6.3.2
   ATP C10H12N5O13P3 [cytosol] + H2O [cytosol] + Magnesium [periplasm] -> ADP C10H12N5O10P2 [cytosol] + H+ [cytosol] + Magnesium [cytosol] + Phosphate [cytosol]
   Genes: mgtA

28. Molybdate transport via ABC system (periplasm), EC 3.6.3.29
   ATP C10H12N5O13P3 [cytosol] + H2O [cytosol] + Molybdate [periplasm] -> ADP C10H12N5O10P2 [cytosol] + H+ [cytosol] + Molybdate [cytosol] + Phosphate [cytosol]
   Genes: (modA and modB and modC) or (cysA and cysW and cysU and cysP) or (cysA and cysW and cysU and sbp)

29. Ammonia reversible transport (periplasm)
   Ammonium [periplasm] <-> Ammonium [cytosol]
   Genes: amtB (can also be spontaneous)

30. Nitrate transport in via nitrite antiport (periplasm)
   Nitrite [cytosol] + Nitrate [periplasm] -> Nitrite [periplasm] + Nitrate [cytosol]
   Genes: narK or narU

31. Sodium proton antiporter (H:NA is 2) (periplasm)
   2 H+ [periplasm] + Sodium [cytosol] -> 2 H+ [cytosol] + Sodium [periplasm]
   Genes: nhaA

32. O2 transport via diffusion (periplasm)
   O2 [periplasm] <-> O2 [cytosol]
   Genes: none (spontaneous)

33. Phosphate reversible transport via symport (periplasm)
   H+ [periplasm] + Phosphate [periplasm] <-> H+ [cytosol] + Phosphate [cytosol]
   Genes: pitB or pitA

34. Sulfate transport in via proton symport (periplasm to cytoplasm)
   H+ [periplasm] + Sulfate [periplasm] -> H+ [cytosol] + Sulfate [cytosol]
   Genes: dauA

35. Cadmium (Cd+2) ABC transporter (periplasm), EC 3.6.3.3, 3.6.3.46
   ATP C10H12N5O13P3 [cytosol] + Cadmium [cytosol] + H2O [cytosol] -> ADP C10H12N5O10P2 [cytosol] + Cadmium [periplasm] + H+ [cytosol] + Phosphate [cytosol]
   Genes: zntA

36. Cadmium (+2) transport in via permease (no H+)
   Cadmium [periplasm] -> Cadmium [cytosol]
   Genes: zupT

37. Cadmium (Cd+2) transport out via proton antiport (periplasm)
   Cadmium [cytosol] + H+ [periplasm] -> Cadmium [periplasm] + H+ [cytosol]
   Genes: zitB or fieF

38. Cobalt (Co+2) ABC transporter (periplasm)
   ATP C10H12N5O13P3 [cytosol] + Co2+ [cytosol] + H2O [cytosol] -> ADP C10H12N5O10P2 [cytosol] + Co2+ [periplasm] + H+ [cytosol] + Phosphate [cytosol]
   Genes: zntA

39. Cobalt transport in via permease (no H+)
   Co2+ [periplasm] -> Co2+ [cytosol]
   Genes: zupT or corA

40. Cobalt (Co+2) transport out via proton antiport (periplasm)
   Co2+ [cytosol] + H+ [periplasm] -> Co2+ [periplasm] + H+ [cytosol]
   Genes: zitB or fieF

41. Copper (Cu+2) ABC transporter (periplasm), EC 3.6.3, 3.6.3.4
   ATP C10H12N5O13P3 [cytosol] + Copper [cytosol] + H2O [cytosol] -> ADP C10H12N5O10P2 [cytosol] + Copper [periplasm] + H+ [cytosol] + Phosphate [cytosol]
   Genes: zntA

42. Copper transport in via permease (no H+)
   Copper [periplasm] -> Copper [cytosol]
   Genes: zupT

43. Potassium ABC transporter (periplasm), EC 3.6.3.10, 3.6.3.12
   ATP C10H12N5O13P3 [cytosol] + H2O [cytosol] + Potassium [periplasm] -> ADP C10H12N5O10P2 [cytosol] + H+ [cytosol] + Potassium [cytosol] + Phosphate [cytosol]
   Genes: (kdpC and kdpB and kdpA) or (kdpC and kdpB and kdpA and kdpF)

44. Potassium transport out via proton antiport (periplasm)
   H+ [periplasm] + Potassium [cytosol] -> H+ [cytosol] + Potassium [periplasm]
   Genes: kefC or mdfA or chaA or kefB

45. Potassium transport in via proton symport (periplasm)
   H+ [periplasm] + Potassium [periplasm] -> H+ [cytosol] + Potassium [cytosol]
   Genes: kch or kup or (sapD and trkG and trkA) or (sapD and trkA and trkH)

46. Manganese (Mn+2) transport out via proton antiport (periplasm)
   H+ [periplasm] + Manganese [cytosol] -> H+ [cytosol] + Manganese [periplasm]
   Genes: zitB or fieF

47. Manganese transport in via permease (no H+)
   Manganese [periplasm] -> Manganese [cytosol]
   Genes: zupT

48. Nickle (Ni+2) ABC transporter (periplasm), EC 3.6.3.24
   ATP C10H12N5O13P3 [cytosol] + H2O [cytosol] + Nickel [cytosol] -> ADP C10H12N5O10P2 [cytosol] + H+ [cytosol] + Nickel [periplasm] + Phosphate [cytosol]
   Genes: zntA

49. Nickel (+2) transport in via permease (no H+)
   Nickel [periplasm] -> Nickel [cytosol]
   Genes: corA

50. Nickle (Ni+2) transport out via proton antiport (periplasm)
   H+ [periplasm] + Nickel [cytosol] -> H+ [cytosol] + Nickel [periplasm]
   Genes: zitB or fieF

51. Nickel transport via ABC system (uptake, periplasm), EC 3.6.3.24
   ATP C10H12N5O13P3 [cytosol] + H2O [cytosol] + Nickel [periplasm] -> ADP C10H12N5O10P2 [cytosol] + H+ [cytosol] + Nickel [cytosol] + Phosphate [cytosol]
   Genes: mgtA or (nikA and nikB and nikC and nikD and nikE)

52. Zinc (Zn+2) ABC transporter, efflux (periplasm), EC 3.6.3.5
   ATP C10H12N5O13P3 [cytosol] + H2O [cytosol] + Zinc [cytosol] -> ADP C10H12N5O10P2 [cytosol] + H+ [cytosol] + Phosphate [cytosol] + Zinc [periplasm]
   Genes: zntA

53. Zinc transport in via permease (no H+)
   Zinc [periplasm] -> Zinc [cytosol]
   Genes: zupT

54. Zinc (Zn+2) transport out via proton antiport (periplasm)
   H+ [periplasm] + Zinc [cytosol] -> H+ [cytosol] + Zinc [periplasm]
   Genes: zitB or fieF

Subsystem: Inorganic Ion Transport and Metabolism